One subsystem of Generated from BioCyc Pathway/Genome Database (SystemsBioinformatics/pub-data), a genome-scale metabolic model of Pseudomonas putida KT2440: 4 reactions and 4 genes.

- (S)-1-pyrroline-5-carboxylate + NADH + 2 H+ -> L-proline + NAD+ in the CCO-CYTOSOL. PYRROLINECARBREDUCT-RXN-PRO/NAD//L-DELTA1-PYRROLINE_5-CARBOXYLATE/NADH/PROTON.54. (EC 1.5.1.2), encoded by (PP_3778) or (PP_5095). BIOCYC: PYRROLINECARBREDUCT-RXN
- (S)-1-pyrroline-5-carboxylate + NADPH + 2 H+ -> L-proline + NADP+ in the CCO-CYTOSOL. PYRROLINECARBREDUCT-RXN-PRO/NADP//L-DELTA1-PYRROLINE_5-CARBOXYLATE/NADPH/PROTON.56. (EC 1.5.1.2), encoded by (PP_3778) or (PP_5095). BIOCYC: PYRROLINECARBREDUCT-RXN
- ATP + L-glutamate -> gamma-L-glutamyl 5-phosphate + ADP in the CCO-CYTOSOL. ATP:L-glutamate 5-phosphotransferase (EC 2.7.2.11), encoded by PP_0691. BIOCYC: GLUTKIN-RXN
- gamma-L-glutamyl 5-phosphate + NADPH + H+ -> L-glutamate-5-semialdehyde + phosphate + NADP+ in the CCO-CYTOSOL. L-Glutamate-5-semialdehyde:NADP+ 5-oxidoreductase (phosphorylationg) (EC 1.2.1.41), encoded by PP_4811. BIOCYC: GLUTSEMIALDEHYDROG-RXN

Genes: PP_3778, PP_5095, PP_4811, PP_0691

Subsystem: PROSYN-PWY, PWY-3341